blankName (saracardoso/Metabolic_Models): Transport reactions (part 11 of 20)
Organism: Homo sapiens
4195 reactions and 608 genes.

reaction | equation | compartment | EC | gene rule | PMID
MAR08925 | Na+ [extracellular] + NH3 [cytosol] => Na+ [cytosol] + NH3 [extracellular] | several | - | SLC9A3 or SLC9A1 or SLC9A2 | -
MAR08927 | (1R,2S)-naphthalene 1,2-oxide [cytosol] <=> (1R,2S)-naphthalene 1,2-oxide [extracellular] | several | - | - | -
MAR08931 | progesterone [cytosol] <=> progesterone [extracellular] | several | - | - | -
MAR09173 | XTP [cytosol] <=> XTP [extracellular] | several | - | - | -
MAR09175 | itaconate [cytosol] <=> itaconate [extracellular] | several | - | - | -
MAR09176 | estriol [cytosol] <=> estriol [extracellular] | several | - | - | -
MAR09182 | D-arginine [cytosol] <=> D-arginine [extracellular] | several | - | - | -
MAR09183 | ADP-glucose [cytosol] <=> ADP-glucose [extracellular] | several | - | - | -
MAR09184 | ADP-mannose [cytosol] <=> ADP-mannose [extracellular] | several | - | - | -
MAR09185 | D-ribulose [cytosol] <=> D-ribulose [extracellular] | several | - | - | -
MAR09187 | glucose-1,6-bisphosphate [cytosol] <=> glucose-1,6-bisphosphate [extracellular] | several | - | - | -
MAR09188 | hyodeoxycholate [cytosol] <=> hyodeoxycholate [extracellular] | several | - | - | -
MAR09189 | glycodeoxycholate [cytosol] <=> glycodeoxycholate [extracellular] | several | - | - | -
MAR09193 | agmatine [cytosol] <=> agmatine [extracellular] | several | - | SLC22A2 | -
MAR09196 | Fe3+ [extracellular] => Fe3+ [cytosol] | several | - | HEPH or SLC40A1 | -
MAR09608 | lipoic acid [extracellular] + 2 Na+ [extracellular] => lipoic acid [cytosol] + 2 Na+ [cytosol] | several | - | SLC5A6 | -
MAR09610 | Na+ [extracellular] + succinate [extracellular] => Na+ [cytosol] + succinate [cytosol] | several | - | SLC13A2 | -
MAR09636 | L-iduronic acid [cytosol] => L-iduronic acid [extracellular] | several | - | - | -
MAR09637 | 5-deoxyadenosine [cytosol] <=> 5-deoxyadenosine [extracellular] | several | - | - | -
MAR09638 | 4-aminobutanal [cytosol] <=> 4-aminobutanal [extracellular] | several | - | - | -
MAR09639 | alloxan [cytosol] <=> alloxan [extracellular] | several | - | - | -
MAR09641 | sphingosine [cytosol] <=> sphingosine [extracellular] | several | - | - | -
MAR09642 | ADP-ribose-2-phosphate [cytosol] <=> ADP-ribose-2-phosphate [extracellular] | several | - | - | -
MAR09643 | G00040 [cytosol] <=> G00040 [extracellular] | several | - | - | -
MAR09644 | G00079 [cytosol] <=> G00079 [extracellular] | several | - | - | -
MAR09645 | G00082 [cytosol] <=> G00082 [extracellular] | several | - | - | -
MAR09647 | V3(NeuAc)2-Gb5Cer [cytosol] <=> V3(NeuAc)2-Gb5Cer [extracellular] | several | - | - | -
MAR09651 | G00086 [cytosol] <=> G00086 [extracellular] | several | - | - | -
MAR09652 | homovanillate [cytosol] => homovanillate [extracellular] | several | - | - | -
MAR09656 | 4-hydroxyretinoic acid [cytosol] <=> 4-hydroxyretinoic acid [extracellular] | several | - | - | -
MAR09657 | 3-deoxy-D-glycero-D-galacto-2-nonulosonic acid [cytosol] <=> 3-deoxy-D-glycero-D-galacto-2-nonulosonic acid [extracellular] | several | - | - | -
MAR09659 | eumelanin [cytosol] <=> eumelanin [extracellular] | several | - | - | -
MAR09720 | dolichol [cytosol] => dolichol [extracellular] | several | - | - | -
MAR09728 | glycogen [cytosol] <=> glycogen [extracellular] | several | - | - | -
MAR04312 | D-glucitol [cytosol] <=> D-glucitol [extracellular] | several | - | ARCN1 or COPE or COPA or COPB1 or COPG2 or COPG1 or COPB2 | -
MAR08430 | creatine-phosphate [mitochondria] => creatine-phosphate [cytosol] | several | - | - | -
MAR09927: Transport of Creatine Phosphate, Extracellular (Assumed Diffusion) | creatine-phosphate [cytosol] <=> creatine-phosphate [extracellular] | several | - | - | -
MAR08070 | (S)-3-sulfolactate [mitochondria] => (S)-3-sulfolactate [cytosol] | several | - | - | -
MAR08071 | (S)-3-sulfolactate [cytosol] => (S)-3-sulfolactate [extracellular] | several | - | - | -
MAR09015 | SAM [cytosol] => SAM [mitochondria] | several | - | SLC25A26 | 14674884
MAR09019 | CDP [cytosol] => CDP [mitochondria] | several | - | - | -
MAR09020 | FAD [cytosol] => FAD [mitochondria] | several | - | SLC25A32 | 32166001
MAR00166 | pentanoyl-CoA [cytosol] <=> pentanoyl-CoA [mitochondria] | several | - | - | -
MAR00172 | heptanoyl-CoA [cytosol] <=> heptanoyl-CoA [mitochondria] | several | - | - | -
MAR00175 | octanoyl-CoA [cytosol] <=> octanoyl-CoA [mitochondria] | several | - | - | -
MAR00178 | nonanoyl-CoA [cytosol] <=> nonanoyl-CoA [mitochondria] | several | - | - | -
MAR00182 | decanoyl-CoA [cytosol] <=> decanoyl-CoA [mitochondria] | several | - | - | -
MAR00185 | undecanoyl-CoA [cytosol] <=> undecanoyl-CoA [mitochondria] | several | - | - | -
MAR00578 | acyl-CoA pool [cytosol] => acyl-CoA pool [mitochondria] | several | - | - | 1550861
MAR00587 | CL pool [cytosol] <=> CL pool [mitochondria] | several | - | - | -
MAR00962 | 5(S)-HPETE [cytosol] <=> 5(S)-HPETE [mitochondria] | several | - | - | -
MAR01145 | 5-oxo-6-trans-LTB4 [cytosol] <=> 5-oxo-6-trans-LTB4 [mitochondria] | several | - | - | -
MAR01173 | 3-oxo-10(R)-hydroxy-octadeca-(6E,8E,12Z)-trienoate [cytosol] <=> 3-oxo-10(R)-hydroxy-octadeca-(6E,8E,12Z)-trienoate [mitochondria] | several | - | - | -
MAR01187 | 5-oxo-(6E)-12-epi-LTB4 [cytosol] <=> 5-oxo-(6E)-12-epi-LTB4 [mitochondria] | several | - | - | -
MAR01215 | 3-oxo-10(S)-hydroxy-octadeca-(6E,8E,12Z)-trienoate [cytosol] <=> 3-oxo-10(S)-hydroxy-octadeca-(6E,8E,12Z)-trienoate [mitochondria] | several | - | - | -
MAR01243 | 20-COOH-10,11-dihydro-LTB4 [cytosol] <=> 20-COOH-10,11-dihydro-LTB4 [mitochondria] | several | - | - | -
MAR01267 | 10,11-dihydro-LTB4-CoA [cytosol] => 10,11-dihydro-LTB4-CoA [mitochondria] | several | - | - | -
MAR01284 | 10,11-dihydro-12-epi-LTB4 [cytosol] <=> 10,11-dihydro-12-epi-LTB4 [mitochondria] | several | - | - | -
MAR01572 | HMG-CoA [cytosol] <=> HMG-CoA [mitochondria] | several | - | - | -
MAR01602 | 5beta-cholestan-3alpha,7alpha,12alpha-triol [cytosol] <=> 5beta-cholestan-3alpha,7alpha,12alpha-triol [mitochondria] | several | - | - | 12543708
MAR01925 | cholesterol-STAR [cytosol] <=> cholesterol-STAR [mitochondria] | several | - | - | -
MAR01930 | isocaproic-aldehyde [mitochondria] => isocaproic-aldehyde [cytosol] | several | - | - | -
MAR08100 | isocaproic-aldehyde [cytosol] <=> isocaproic-aldehyde [extracellular] | several | - | - | -
MAR00049: 4-Methylpentanal Transport, Endoplasmatic Reticulum | isocaproic-aldehyde [cytosol] <=> isocaproic-aldehyde [endoplasmic reticulum] | several | - | - | 8428987
MAR01936 | pregnenolone [cytosol] <=> pregnenolone [mitochondria] | several | - | - | -
MAR01994 | 11-deoxycortisol [cytosol] => 11-deoxycortisol [mitochondria] | several | - | - | 15583024
MAR01997 | cortisol [cytosol] <=> cortisol [mitochondria] | several | - | - | -
MAR02008 | 11-deoxycorticosterone [cytosol] => 11-deoxycorticosterone [mitochondria] | several | - | - | 15583024
MAR02012 | aldosterone [mitochondria] => aldosterone [cytosol] | several | - | - | -
MAR02013 | aldosterone [cytosol] <=> aldosterone [extracellular] | several | - | - | -
MAR02065 | estrone-2,3-quinone [cytosol] <=> estrone-2,3-quinone [mitochondria] | several | - | - | -
MAR02080 | estrone-3,4-quinone [cytosol] <=> estrone-3,4-quinone [mitochondria] | several | - | - | -
MAR02094 | 17beta-estradiol-3,4-quinone [cytosol] + H+ [inner mitochondria] => 17beta-estradiol-3,4-quinone [mitochondria] + H+ [mitochondria] | several | - | - | -
MAR02105 | 17beta-estradiol-2,3-quinone [cytosol] <=> 17beta-estradiol-2,3-quinone [mitochondria] | several | - | - | -
MAR03762 | 2-methyl-3-oxopropanoate [cytosol] <=> 2-methyl-3-oxopropanoate [mitochondria] | several | - | - | -
MAR03789 | methylmalonate [cytosol] <=> methylmalonate [mitochondria] | several | - | - | -
MAR03818 | L-glutamate 5-semialdehyde [cytosol] <=> L-glutamate 5-semialdehyde [mitochondria] | several | - | - | -
MAR03946 | H2O2 [cytosol] <=> H2O2 [mitochondria] | several | - | - | -
MAR03954 | aminoacetone [mitochondria] => aminoacetone [cytosol] | several | - | - | -
MAR11955: Assumed Passive Diffusion into Extracellular Space | aminoacetone [extracellular] <=> aminoacetone [cytosol] | several | - | - | -
MAR04205 | thiamin-PP [cytosol] + H+ [inner mitochondria] => H+ [mitochondria] + thiamin-PP [mitochondria] | several | - | - | -
MAR04266 | nicotinamide D-ribonucleotide [cytosol] <=> nicotinamide D-ribonucleotide [mitochondria] | several | - | - | -
MAR04684 | phenylacetaldehyde [cytosol] + H+ [inner mitochondria] => H+ [mitochondria] + phenylacetaldehyde [mitochondria] | several | - | - | -
MAR11296: Intracellular Transport of Pacald | phenylacetaldehyde [cytosol] <=> phenylacetaldehyde [mitochondria] | several | - | - | -
MAR04720 | pantetheine [cytosol] <=> pantetheine [mitochondria] | several | - | - | -
MAR04729 | N-pantothenoylcysteine [cytosol] <=> N-pantothenoylcysteine [mitochondria] | several | - | - | -
MAR04754 | protoporphyrinogen IX [cytosol] => protoporphyrinogen IX [mitochondria] | several | - | ABCB6 | -
MAR04756 | protoporphyrin [cytosol] <=> protoporphyrin [mitochondria] | several | - | ABCB6 | -
MAR04760 | heme [cytosol] <=> heme [mitochondria] | several | - | ABCB6 | 17785948
MAR04843 | GDP [cytosol] + GTP [mitochondria] <=> GDP [mitochondria] + GTP [cytosol] | several | - | ALDH3A1 or ALDH3B2 or ALDH1A3 | 11078702
MAR04850 | dUMP [mitochondria] => dUMP [cytosol] | several | - | - | 12657464, 14519855, 16194150
MAR07859 | dUMP [cytosol] <=> dUMP [nucleus] | several | - | - | -
MAR04870 | malonate [cytosol] + Pi [mitochondria] => malonate [mitochondria] + Pi [cytosol] | several | - | SLC25A10 | 14598172, 10585886, 4424886, 4441366, 5099217, 8329439
MAR04874 | NH3 [cytosol] <=> NH3 [mitochondria] | several | - | - | 3888072
MAR04888 | H2O [cytosol] <=> H2O [mitochondria] | several | - | AQP8 | 3888072, 4684694
MAR04898 | O2 [cytosol] <=> O2 [mitochondria] | several | - | - | -
MAR04905 | ATP [cytosol] + Pi [mitochondria] => ATP [mitochondria] + Pi [cytosol] | several | - | - | 8132483
MAR04914 | CoA [cytosol] <=> CoA [mitochondria] | several | - | SLC25A16 or SLC25A42 | 14598172, 19429682
MAR04922 | CO2 [cytosol] <=> CO2 [mitochondria] | several | - | - | 3888072, 911815
MAR04951 | urea [cytosol] <=> urea [mitochondria] | several | - | AQP9 | 10505683, 10747366, 11546670, 12571750, 12856182, 8514890, 9124577
MAR04979 | thymine [cytosol] => thymine [mitochondria] | several | - | - | 12838422, 168203, 3728675, 8438778, 12006583, 14747464, 16595656, 17187757, 17279066, 6778226, 7479738, 7419607, 1260500
MAR04998 | dGMP [mitochondria] => dGMP [cytosol] | several | - | - | -
MAR08492 | dGMP [cytosol] <=> dGMP [lysosome] | several | - | - | -
MAR05014 | dihydrothymine [mitochondria] => dihydrothymine [cytosol] | several | - | - | 1260500
MAR09981: Transport of 5, 6-Dihydrothymine, Sodium Symport | dihydrothymine [cytosol] + Na+ [cytosol] <=> Na+ [extracellular] + dihydrothymine [extracellular] | several | 3.1.1.4 | - | -
MAR09982: Transport of 5, 6-Dihydrothymine, Diffusion | dihydrothymine [cytosol] <=> dihydrothymine [extracellular] | several | 3.1.1.4 | - | -
MAR05022 | NH4+ [cytosol] <=> NH4+ [mitochondria] | several | - | RHAG or RHBG or RHCG | -
MAR05036 | guanosine [mitochondria] => guanosine [cytosol] | several | - | SLC29A1 | 12838422, 12006583, 14747464, 16595656, 17187757, 17279066, 7479738
MAR05037 | guanosine [cytosol] <=> guanosine [extracellular] | several | - | SLC29A1 or SLC29A2 | 12838422, 12006583, 14747464, 16595656, 17187757, 17279066, 7479738
MAR05129 | guanosine [extracellular] + Na+ [extracellular] => guanosine [cytosol] + Na+ [cytosol] | several | - | SLC28A2 or SLC28A3 | 12856181, 10772724
MAR07729 | guanosine [cytosol] <=> guanosine [lysosome] | several | - | SLC29A3 | -
MAR09889: Guanosine Transport in via Proton Symport Reversible | guanosine [extracellular] + H+ [extracellular] <=> guanosine [cytosol] + H+ [cytosol] | several | - | SLC28A3 | -
MAR06360 | guanosine [extracellular] + 2 Na+ [extracellular] => guanosine [cytosol] + 2 Na+ [cytosol] | several | - | SLC28A3 | 12856181
MAR05043 | Pi [cytosol] + H+ [inner mitochondria] => H+ [mitochondria] + Pi [mitochondria] | several | - | SLC25A3 | 14598172, 18406340, 2670944, 8132483
MAR05222 | mitoApo-[ACP] [cytosol] => mitoApo-[ACP] [mitochondria] | several | - | - | -
MAR05223 | mitothioredoxin [cytosol] => mitothioredoxin [mitochondria] | several | - | - | -
MAR05225 | STAR [mitochondria] => STAR [cytosol] | several | - | - | -
MAR05224 | STAR [cytosol] => STAR [lysosome] | several | - | - | -
MAR05227 | apocytochrome-C [cytosol] <=> apocytochrome-C [mitochondria] | several | - | - | -
MAR05304 | dTMP [cytosol] <=> dTMP [mitochondria] | several | - | - | 17124168
MAR05361 | propanoyl-CoA [cytosol] <=> propanoyl-CoA [mitochondria] | several | - | - | -
MAR06328 | ADP [cytosol] + ATP [mitochondria] <=> ADP [mitochondria] + ATP [cytosol] | several | - | SLC25A5 or SLC25A4 or SLC25A6 | 1459, 18406340, 8132483, 14598172
MAR06338 | ATP [mitochondria] + dATP [cytosol] => ATP [cytosol] + dATP [mitochondria] | several | - | SLC25A19 | 14598172
MAR06339 | ATP [mitochondria] + dGTP [cytosol] => ATP [cytosol] + dGTP [mitochondria] | several | - | SLC25A19 | 14598172
MAR06340 | ATP [mitochondria] + dUTP [cytosol] => ATP [cytosol] + dUTP [mitochondria] | several | - | SLC25A19 | 14598172
MAR06341 | ADP [mitochondria] + dATP [cytosol] => ADP [cytosol] + dATP [mitochondria] | several | - | SLC25A19 | 14598172
MAR06342 | ADP [mitochondria] + dGTP [cytosol] => ADP [cytosol] + dGTP [mitochondria] | several | - | SLC25A19 | 14598172
MAR06343 | ADP [mitochondria] + dUTP [cytosol] => ADP [cytosol] + dUTP [mitochondria] | several | - | SLC25A19 | 14598172
MAR06408 | dihydrolipoamide [cytosol] + H+ [inner mitochondria] => dihydrolipoamide [mitochondria] + H+ [mitochondria] | several | - | - | -
MAR06438 | 3-carboxy-alpha-chromanol [cytosol] <=> 3-carboxy-alpha-chromanol [mitochondria] | several | - | - | -
MAR06454 | gamma-carboxyethyl-hydroxychroman [mitochondria] => gamma-carboxyethyl-hydroxychroman [cytosol] | several | - | - | -
MAR06455 | 5-carboxy-gamma-chromanol [mitochondria] + H+ [mitochondria] => 5-carboxy-gamma-chromanol [cytosol] + H+ [cytosol] | several | - | - | -
MAR06469 | 13-carboxy-gamma-tocopherol [cytosol] => 13-carboxy-gamma-tocopherol [mitochondria] | several | - | - | -
MAR06513 | FAD [mitochondria] + FADH2 [cytosol] <=> FAD [cytosol] + FADH2 [mitochondria] | several | - | - | -
MAR06517 | hydrogen-cyanide [cytosol] <=> hydrogen-cyanide [mitochondria] | several | - | - | -
MAR06618 | thioredoxin [cytosol] + H+ [inner mitochondria] => H+ [mitochondria] + thioredoxin [mitochondria] | several | - | - | -
MAR06620 | oxidized thioredoxin [cytosol] + H+ [inner mitochondria] => H+ [mitochondria] + oxidized thioredoxin [mitochondria] | several | - | - | -
MAR06890 | 4-hydroxybenzoate [cytosol] <=> 4-hydroxybenzoate [mitochondria] | several | - | - | -
MAR06902 | all-trans-decaprenyl-diphosphate [cytosol] <=> all-trans-decaprenyl-diphosphate [mitochondria] | several | - | - | -
MAR07638 | H+ [cytosol] => H+ [mitochondria] | several | - | SLC25A14 or UCP1 or SLC25A27 or UCP3 or UCP2 | -
MAR07708 | glyoxalate [cytosol] <=> glyoxalate [mitochondria] | several | - | - | -
MAR07757 | succinyl-CoA [cytosol] + H+ [inner mitochondria] => H+ [mitochondria] + succinyl-CoA [mitochondria] | several | - | DBI | -
MAR07769 | SAH [cytosol] + SAM [mitochondria] <=> SAH [mitochondria] + SAM [cytosol] | several | - | SLC25A26 | 14674884
MAR07833 | ATP [mitochondria] + dTTP [cytosol] => ATP [cytosol] + dTTP [mitochondria] | several | - | SLC25A19 | -
MAR07834 | ADP [mitochondria] + dTTP [cytosol] => ADP [cytosol] + dTTP [mitochondria] | several | - | SLC25A19 | -
MAR07845 | ADP [mitochondria] + dCTP [cytosol] => ADP [cytosol] + dCTP [mitochondria] | several | - | SLC25A19 | -
MAR07846 | ATP [mitochondria] + dCTP [cytosol] => ATP [cytosol] + dCTP [mitochondria] | several | - | SLC25A19 | -
MAR07897 | ITP [cytosol] <=> ITP [mitochondria] | several | - | - | -
MAR07899 | dITP [cytosol] <=> dITP [mitochondria] | several | - | - | -
MAR07914 | 10-formyl-THF-glu(5) [mitochondria] => 10-formyl-THF-glu(5) [cytosol] | several | - | - | -
MAR07915 | 10-formyl-THF-glu(5) [cytosol] => 10-formyl-THF-glu(5) [lysosome] | several | - | - | -
MAR07917 | 10-formyl-THF-glu(6) [mitochondria] => 10-formyl-THF-glu(6) [cytosol] | several | - | - | -
MAR07918 | 10-formyl-THF-glu(6) [cytosol] => 10-formyl-THF-glu(6) [lysosome] | several | - | - | -
MAR07923 | 10-formyl-THF-glu(7) [mitochondria] => 10-formyl-THF-glu(7) [cytosol] | several | - | - | -
MAR07924 | 10-formyl-THF-glu(7) [cytosol] => 10-formyl-THF-glu(7) [lysosome] | several | - | - | -
MAR07995 | vitamin D2 [cytosol] <=> vitamin D2 [mitochondria] | several | - | - | -
MAR07998 | 25-hydroxyvitamin D2 [cytosol] <=> 25-hydroxyvitamin D2 [mitochondria] | several | - | - | -
MAR08000 | (24R)-24,25-dihydroxycalciol [mitochondria] => (24R)-24,25-dihydroxycalciol [cytosol] | several | - | - | -
MAR08007 | (24R)-24,25-dihydroxycalciol [cytosol] => (24R)-24,25-dihydroxycalciol [extracellular] | several | - | - | -
MAR08001 | 24R,25-dihyoxyvitamin D2 [mitochondria] => 24R,25-dihyoxyvitamin D2 [cytosol] | several | - | - | -
MAR08002 | 24R,25-dihyoxyvitamin D2 [cytosol] => 24R,25-dihyoxyvitamin D2 [extracellular] | several | - | - | -
MAR08009 | calcidiol [cytosol] <=> calcidiol [mitochondria] | several | - | - | -
MAR08089 | L-3-amino-isobutanoate [mitochondria] => L-3-amino-isobutanoate [cytosol] | several | - | ABAT | -
MAR08090 | L-3-amino-isobutanoate [cytosol] => L-3-amino-isobutanoate [extracellular] | several | - | - | -
MAR11571: 3-Amino-Isobutyrate Transport, Sodium Symport | L-3-amino-isobutanoate [extracellular] + 2 Na+ [extracellular] <=> L-3-amino-isobutanoate [cytosol] + 2 Na+ [cytosol] | several | - | - | 21501141, 15058382, 18195088
MAR11646: 3-Amino-Isobutyrate Transport, Proton Symport | H+ [extracellular] + L-3-amino-isobutanoate [extracellular] <=> H+ [cytosol] + L-3-amino-isobutanoate [cytosol] | several | - | - | 21501141, 15058382, 18195088
MAR08120 | pentaglutamyl-folate(THF) [mitochondria] => pentaglutamyl-folate(THF) [cytosol] | several | - | - | -
MAR08119 | pentaglutamyl-folate(THF) [cytosol] => pentaglutamyl-folate(THF) [lysosome] | several | - | - | -
MAR08122 | hexaglutamyl-folate(DHF) [mitochondria] => hexaglutamyl-folate(DHF) [cytosol] | several | - | - | -
MAR08121 | hexaglutamyl-folate(DHF) [cytosol] => hexaglutamyl-folate(DHF) [lysosome] | several | - | - | -
MAR08124 | hexaglutamyl-folate(THF) [mitochondria] => hexaglutamyl-folate(THF) [cytosol] | several | - | - | -
MAR08123 | hexaglutamyl-folate(THF) [cytosol] => hexaglutamyl-folate(THF) [lysosome] | several | - | - | -
MAR08126 | heptaglutamyl-folate(DHF) [mitochondria] => heptaglutamyl-folate(DHF) [cytosol] | several | - | - | -
MAR08125 | heptaglutamyl-folate(DHF) [cytosol] => heptaglutamyl-folate(DHF) [lysosome] | several | - | - | -
MAR08128 | heptaglutamyl-folate(THF) [mitochondria] => heptaglutamyl-folate(THF) [cytosol] | several | - | - | -
MAR08127 | heptaglutamyl-folate(THF) [cytosol] => heptaglutamyl-folate(THF) [lysosome] | several | - | - | -
MAR08356 | acetaldehyde [cytosol] <=> acetaldehyde [mitochondria] | several | - | - | -
MAR08411 | O2- [cytosol] <=> O2- [mitochondria] | several | - | - | -
MAR08505 | lactaldehyde [cytosol] <=> lactaldehyde [mitochondria] | several | - | - | -
MAR08510 | (R)-S-lactoylglutathione [cytosol] <=> (R)-S-lactoylglutathione [mitochondria] | several | - | - | -
MAR08562 | indole-3-acetaldehyde [cytosol] <=> indole-3-acetaldehyde [mitochondria] | several | - | - | -
MAR08614 | cob(II)alamin [cytosol] => cob(II)alamin [mitochondria] | several | - | MMAA | -
MAR08627 | N-acetyl-L-aspartate [mitochondria] => N-acetyl-L-aspartate [cytosol] | several | - | - | -
MAR10390: Transport of N-Acetyl-L-Aspartate | 3 Na+ [cytosol] + N-acetyl-L-aspartate [cytosol] <=> 3 Na+ [extracellular] + N-acetyl-L-aspartate [extracellular] | several | - | - | 15836629
MAR08655 | calcitroic acid [mitochondria] => calcitroic acid [cytosol] | several | - | - | -
MAR08656 | calcitroic acid [cytosol] => calcitroic acid [extracellular] | several | - | - | -
MAR08680 | corticosterone [cytosol] <=> corticosterone [mitochondria] | several | - | - | -
MAR08776 | hydroxypyruvate [cytosol] <=> hydroxypyruvate [mitochondria] | several | - | - | -
MAR08785 | imidazole-4-acetaldehyde [cytosol] <=> imidazole-4-acetaldehyde [mitochondria] | several | - | - | -
MAR08848 | thiocyanate [mitochondria] => thiocyanate [cytosol] | several | - | - | -
MAR06514 | thiocyanate [cytosol] <=> thiocyanate [extracellular] | several | - | - | -
MAR09174 | itaconate [cytosol] <=> itaconate [mitochondria] | several | - | - | -
MAR09194 | agmatine [cytosol] <=> agmatine [mitochondria] | several | - | - | -
MAR09675 | glycolate [mitochondria] <=> glycolate [cytosol] | several | - | - | -
MAR07705 | glycolate [cytosol] => glycolate [peroxisome] | several | - | - | -
MAR10360: Diffusion of Glycolate | glycolate [cytosol] <=> glycolate [extracellular] | several | - | - | -
MAR09676 | indoleacetate [mitochondria] <=> indoleacetate [cytosol] | several | - | - | -
MAR10378: Transport of Indole-3-Acetate | indoleacetate [cytosol] <=> indoleacetate [extracellular] | several | - | - | -
MAR09677 | L-1-pyrroline-3-hydroxy-5-carboxylate [mitochondria] <=> L-1-pyrroline-3-hydroxy-5-carboxylate [cytosol] | several | - | - | -
MAR00707 | GO3P [peroxisome] => GO3P [cytosol] | several | - | - | 11275267
MAR01135 | 20-COOH-LTB4 [cytosol] <=> 20-COOH-LTB4 [peroxisome] | several | - | - | -
MAR01144 | 5-oxo-6-trans-LTB4 [cytosol] <=> 5-oxo-6-trans-LTB4 [peroxisome] | several | - | - | -
MAR01172 | 3-oxo-10(R)-hydroxy-octadeca-(6E,8E,12Z)-trienoate [cytosol] <=> 3-oxo-10(R)-hydroxy-octadeca-(6E,8E,12Z)-trienoate [peroxisome] | several | - | - | -
MAR01188 | 5-oxo-(6E)-12-epi-LTB4 [cytosol] <=> 5-oxo-(6E)-12-epi-LTB4 [peroxisome] | several | - | - | -
MAR01214 | 3-oxo-10(S)-hydroxy-octadeca-(6E,8E,12Z)-trienoate [cytosol] <=> 3-oxo-10(S)-hydroxy-octadeca-(6E,8E,12Z)-trienoate [peroxisome] | several | - | - | -
MAR01242 | 20-COOH-10,11-dihydro-LTB4 [cytosol] <=> 20-COOH-10,11-dihydro-LTB4 [peroxisome] | several | - | - | -
MAR01268 | 10,11-dihydro-LTB4-CoA [cytosol] => 10,11-dihydro-LTB4-CoA [peroxisome] | several | - | - | -
MAR01283 | 10,11-dihydro-12-epi-LTB4 [cytosol] <=> 10,11-dihydro-12-epi-LTB4 [peroxisome] | several | - | - | -
MAR01443 | (R)-mevalonate [cytosol] <=> (R)-mevalonate [peroxisome] | several | - | SLC16A1 | 17180682
MAR02067 | estrone-2,3-quinone [cytosol] <=> estrone-2,3-quinone [peroxisome] | several | - | - | -
MAR02082 | estrone-3,4-quinone [cytosol] <=> estrone-3,4-quinone [peroxisome] | several | - | - | -
MAR02093 | 17beta-estradiol-3,4-quinone [cytosol] <=> 17beta-estradiol-3,4-quinone [peroxisome] | several | - | - | -
MAR02104 | 17beta-estradiol-2,3-quinone [cytosol] <=> 17beta-estradiol-2,3-quinone [peroxisome] | several | - | - | -
MAR02407 | (6Z,9Z,12Z,15Z,18Z)-tetracosapentaenoyl-CoA [cytosol] <=> (6Z,9Z,12Z,15Z,18Z)-tetracosapentaenoyl-CoA [peroxisome] | several | - | ABCD1 | -
MAR02509 | (6Z,9Z,12Z,15Z,18Z,21Z)-tetracosahexaenoyl-CoA [cytosol] <=> (6Z,9Z,12Z,15Z,18Z,21Z)-tetracosahexaenoyl-CoA [peroxisome] | several | - | ABCD1 | -
MAR02547 | 5-oxo-EPE [cytosol] <=> 5-oxo-EPE [peroxisome] | several | - | - | -
MAR03008 | ATP [cytosol] + H2O [cytosol] + propanoyl-CoA [cytosol] => ADP [cytosol] + H+ [cytosol] + Pi [cytosol] + propanoyl-CoA [peroxisome] | several | - | IDH3G or PDZD4 or ABCD1 or SLC6A8 or PNCK or DUSP9 or SSR4 or SRPK3 or BCAP31 or PLXNB3 or L1CAM | 18619829
MAR05362 | propanoyl-CoA [cytosol] <=> propanoyl-CoA [peroxisome] | several | - | - | -
MAR03017 | (13Z)-eicosenoyl-CoA [cytosol] + ATP [cytosol] + H2O [cytosol] => (13Z)-eicosenoyl-CoA [peroxisome] + ADP [cytosol] + H+ [cytosol] + Pi [cytosol] | several | - | IDH3G or PDZD4 or ABCD1 or SLC6A8 or PNCK or DUSP9 or SSR4 or SRPK3 or BCAP31 or PLXNB3 or L1CAM | 18619829
MAR03018 | tricosanoyl-CoA [cytosol] <=> tricosanoyl-CoA [peroxisome] | several | - | ABCD1 | -
MAR03020 | (15Z)-tetracosenoyl-CoA [cytosol] => (15Z)-tetracosenoyl-CoA [peroxisome] | several | - | ABCD1 | -
MAR03021 | 12,15,18,21-tetracosatetraenoyl-CoA [cytosol] <=> 12,15,18,21-tetracosatetraenoyl-CoA [peroxisome] | several | - | ABCD1 | -
MAR03022 | hexacosanoyl-CoA [cytosol] <=> hexacosanoyl-CoA [peroxisome] | several | - | ABCD1 | 18757502
MAR03023 | hexacosenoyl-CoA [cytosol] => hexacosenoyl-CoA [peroxisome] | several | - | ABCD1 | -
MAR03024 | (9Z,12Z,15Z,18Z,21Z)-tetracosapentaenoyl-CoA [cytosol] <=> (9Z,12Z,15Z,18Z,21Z)-tetracosapentaenoyl-CoA [peroxisome] | several | - | ABCD1 | -
MAR03025 | (9Z,12Z,15Z,18Z)-tetracosatetraenoyl-CoA [cytosol] <=> (9Z,12Z,15Z,18Z)-tetracosatetraenoyl-CoA [peroxisome] | several | - | ABCD1 | -
MAR03473 | AMP [peroxisome] + ATP [cytosol] => AMP [cytosol] + ATP [peroxisome] | several | - | SLC25A17 | 16756494, 9874197, 12445829, 14598172, 18406340, 9759482
MAR03947 | H2O2 [cytosol] <=> H2O2 [peroxisome] | several | - | - | -
MAR04469 | hydroxypyruvate [cytosol] <=> hydroxypyruvate [peroxisome] | several | - | - | -
MAR04890 | H2O [cytosol] <=> H2O [peroxisome] | several | - | - | 3888072, 4684694
MAR04900 | O2 [cytosol] <=> O2 [peroxisome] | several | - | - | -
MAR04908 | ADP [cytosol] + ATP [peroxisome] <=> ADP [peroxisome] + ATP [cytosol] | several | - | NME1-NME2 or NME3 or NME4 or NME5 or NME7 or AK9 or NME6 or NME1 or NME2 | 1459, 18406340, 8132483, 14598172
MAR04915 | CoA [cytosol] <=> CoA [peroxisome] | several | - | - | 14598172
MAR04924 | CO2 [cytosol] <=> CO2 [peroxisome] | several | - | - | 3888072, 911815
MAR04945 | formyl-CoA [cytosol] <=> formyl-CoA [peroxisome] | several | - | - | 11300510, 16171773, 18288723, 3768436, 911815
MAR05344 | H+ [cytosol] + Pi [cytosol] <=> H+ [peroxisome] + Pi [peroxisome] | several | - | - | 8691743
MAR05346 | PPi [cytosol] <=> PPi [peroxisome] | several | - | - | 3031070, 6253473
MAR05453 | Na+ [cytosol] <=> Na+ [peroxisome] | several | - | - | -
MAR06937 | spermidine [cytosol] <=> spermidine [peroxisome] | several | - | - | -
MAR07590 | acylglycerone-phosphate [cytosol] <=> acylglycerone-phosphate [peroxisome] | several | - | - | -
MAR07596 | alkyl-glycerone-3-phosphate [cytosol] <=> alkyl-glycerone-3-phosphate [peroxisome] | several | - | - | -
MAR07707 | glyoxalate [cytosol] <=> glyoxalate [peroxisome] | several | - | - | -
MAR07771 | NAD+ [peroxisome] => NAD+ [cytosol] | several | - | - | -
MAR07775 | NADH [cytosol] => NADH [peroxisome] | several | - | - | -
MAR07777 | NADP+ [peroxisome] => NADP+ [cytosol] | several | - | - | -
MAR07779 | NADPH [cytosol] => NADPH [peroxisome] | several | - | - | -
MAR07782 | ADP [cytosol] <=> ADP [peroxisome] | several | - | - | -
MAR07783 | AMP [cytosol] <=> AMP [peroxisome] | several | - | - | -
MAR07785 | ATP [cytosol] <=> ATP [peroxisome] | several | - | - | -
MAR07788 | FADH2 [cytosol] <=> FADH2 [peroxisome] | several | - | - | -
MAR07790 | FAD [cytosol] <=> FAD [peroxisome] | several | - | - | -
MAR08020 | 1-piperideine-6-carboxylate [cytosol] <=> 1-piperideine-6-carboxylate [peroxisome] | several | - | - | -
MAR08359 | acetaldehyde [cytosol] <=> acetaldehyde [peroxisome] | several | - | - | -
MAR08414 | O2- [cytosol] <=> O2- [peroxisome] | several | - | - | -
MAR08756 | ethanol [cytosol] <=> ethanol [peroxisome] | several | - | - | -
MAR08860 | urate [peroxisome] => urate [cytosol] | several | - | - | -
MAR08926 | NH3 [cytosol] <=> NH3 [peroxisome] | several | - | - | -
MAR09181 | D-arginine [cytosol] <=> D-arginine [peroxisome] | several | - | - | -
MAR09680 | OAA [peroxisome] <=> OAA [cytosol] | several | - | - | -
MAR10392: Transport of Oxaloacetate, Proton Symport | H+ [cytosol] + OAA [cytosol] <=> H+ [extracellular] + OAA [extracellular] | several | - | - | 10722937
MAR09017 | NADPH [cytosol] => NADPH [nucleus] | several | - | - | -
MAR01090 | acetyl-CoA [cytosol] <=> acetyl-CoA [nucleus] | several | - | - | -
MAR01095 | H+ [cytosol] <=> H+ [nucleus] | several | - | - | -
MAR04274 | deamido-NAD [cytosol] <=> deamido-NAD [nucleus] | several | - | - | -
MAR04277 | NH3 [cytosol] <=> NH3 [nucleus] | several | - | - | -
MAR04535 | CMP-N-acetylneuraminate [cytosol] <=> CMP-N-acetylneuraminate [nucleus] | several | - | SLC35A1 | -
MAR04538 | 4alpha-hydroxytetrahydrobiopterin [cytosol] <=> 4alpha-hydroxytetrahydrobiopterin [nucleus] | several | - | - | -
MAR04893 | H2O [cytosol] <=> H2O [nucleus] | several | - | - | -
MAR04904 | O2 [cytosol] <=> O2 [nucleus] | several | - | - | -
MAR04916 | CoA [cytosol] <=> CoA [nucleus] | several | - | - | 14598172
MAR05422 | PPi [cytosol] <=> PPi [nucleus] | several | - | - | -
MAR05423 | CTP [cytosol] <=> CTP [nucleus] | several | - | - | -
MAR06617 | thioredoxin [cytosol] <=> thioredoxin [nucleus] | several | - | - | -
MAR06619 | oxidized thioredoxin [cytosol] <=> oxidized thioredoxin [nucleus] | several | - | - | -
MAR07653 | 5-pp-inspP5 [cytosol] <=> 5-pp-inspP5 [nucleus] | several | - | - | -
MAR07664 | biocytin [cytosol] <=> biocytin [nucleus] | several | - | - | -
MAR07712 | AMP [cytosol] <=> AMP [nucleus] | several | - | - | -
MAR07763 | H2O2 [cytosol] <=> H2O2 [nucleus] | several | - | - | -
MAR07764 | Pi [cytosol] <=> Pi [nucleus] | several | - | - | -
MAR07765 | SAM [cytosol] <=> SAM [nucleus] | several | - | - | -
MAR07767 | SAH [cytosol] <=> SAH [nucleus] | several | - | - | -
MAR07773 | NAD+ [cytosol] <=> NAD+ [nucleus] | several | - | - | -
MAR07786 | ATP [cytosol] <=> ATP [nucleus] | several | - | - | -
MAR07792 | GTP [cytosol] <=> GTP [nucleus] | several | - | - | -
MAR07795 | ITP [cytosol] <=> ITP [nucleus] | several | - | - | -
MAR07796 | UTP [cytosol] <=> UTP [nucleus] | several | - | (NUP160 and NUP133 and NUP37 and NUP98 and NUP107 and NUP43 and NUP85) or NUP50 or NUP188 or NUP93 or NUP88 or NUP155 or NUP153 or NUP214 or NUP210 or NUP42 or NUP54 or NUP58 or NUP210L or RANBP2 or NUP205 or NUP35 or NUP62CL or NUP62 or LENG9 | -
MAR07855 | dITP [cytosol] <=> dITP [nucleus] | several | - | - | -
MAR07857 | dTTP [cytosol] <=> dTTP [nucleus] | several | - | - | -
MAR07860 | dCTP [cytosol] <=> dCTP [nucleus] | several | - | - | -
MAR07861 | dATP [cytosol] <=> dATP [nucleus] | several | - | - | -
MAR07862 | dGTP [cytosol] <=> dGTP [nucleus] | several | - | - | -
MAR07877 | dIDP [cytosol] <=> dIDP [nucleus] | several | - | - | -
MAR08028 | [protein]-N6,N6,N6-trimethyl-L-lysine [nucleus] => [protein]-N6,N6,N6-trimethyl-L-lysine [endoplasmic reticulum] | several | - | - | -
MAR08082 | cGMP [cytosol] <=> cGMP [nucleus] | several | - | - | -
MAR08412 | O2- [cytosol] <=> O2- [nucleus] | several | - | - | -
MAR08639 | DNA [cytosol] <=> DNA [nucleus] | several | - | NUP160 and TPR and NDC1 and NUP133 and NUP37 and SEH1L and NUP50 and AAAS and NUP188 and RAE1 and NUP93 and NUP88 and NUP98 and NUP107 and NUP155 and GLE1 and NUP43 and NUP153 and NUP85 and NUP214 and NUP210 and NUP42 and NUP54 and NUP58 and RANBP2 and AHCTF1 and NUP205 and SEC13 and DDX19B and NUP35 and POM121 and NUP62 | -
MAR08789 | nicotinamide D-ribonucleotide [cytosol] <=> nicotinamide D-ribonucleotide [nucleus] | several | - | - | -
MAR08837 | phosphatidylinositol-4,5-bisphosphate [cytosol] <=> phosphatidylinositol-4,5-bisphosphate [nucleus] | several | - | - | -
MAR08838 | 1-phosphatidyl-1D-myo-inositol-4-phosphate [cytosol] <=> 1-phosphatidyl-1D-myo-inositol-4-phosphate [nucleus] | several | - | - | -
MAR08839 | 1D-myo-inositol-1,3,4,5,6-pentakisphosphate [cytosol] <=> 1D-myo-inositol-1,3,4,5,6-pentakisphosphate [nucleus] | several | - | - | -
MAR08840 | 1D-myo-inositol-1,3,4,6-tetrakisphosphate [cytosol] <=> 1D-myo-inositol-1,3,4,6-tetrakisphosphate [nucleus] | several | - | - | -
MAR08841 | 1D-myo-inositol-1,4-bisphosphate [cytosol] <=> 1D-myo-inositol-1,4-bisphosphate [nucleus] | several | - | - | -
MAR08842 | inositol-1-phosphate [cytosol] <=> inositol-1-phosphate [nucleus] | several | - | - | -
MAR08843 | myo-inositol-hexakisphosphate [cytosol] <=> myo-inositol-hexakisphosphate [nucleus] | several | - | - | -
MAR08844 | 1D-myo-inositol-bisdiphosphate-tetrakisphosphate [cytosol] <=> 1D-myo-inositol-bisdiphosphate-tetrakisphosphate [nucleus] | several | - | - | -
MAR08845 | triphosphate [cytosol] <=> triphosphate [nucleus] | several | - | - | -
MAR08909 | IDP [cytosol] <=> IDP [nucleus] | several | - | - | -
MAR09673 | tetrahydrobiopterin [nucleus] <=> tetrahydrobiopterin [cytosol] | several | - | - | -
MAR10489: Transport of 5,6,7,8-Tetrahydrobiopterin | tetrahydrobiopterin [cytosol] <=> tetrahydrobiopterin [extracellular] | several | - | - | 24870542
MAR09674 | 1,2-diacylglycerol-LD-TAG pool [nucleus] => 1,2-diacylglycerol-LD-TAG pool [cytosol] | several | - | - | -
MAR00142: Diacylglycerol Transport | 1,2-diacylglycerol-LD-TAG pool [extracellular] <=> 1,2-diacylglycerol-LD-TAG pool [cytosol] | several | 2.7.1.107 | - | -
MAR08638 | se-adenosylselenomethionine [cytosol] <=> se-adenosylselenomethionine [nucleus] | several | - | - | -
MAR08642 | se-adenosyl-L-selenohomocysteine [cytosol] <=> se-adenosyl-L-selenohomocysteine [nucleus] | several | - | - | -
MAR04314 | D-glucitol [cytosol] <=> D-glucitol [lysosome] | several | - | ARCN1 or COPE or COPA or COPB1 or COPG2 or COPG1 or COPB2 | -
MAR09016 | NADPH [cytosol] => NADPH [lysosome] | several | - | - | -
MAR09018 | ADP [cytosol] => ADP [lysosome] | several | - | - | -
MAR00791 | D-galactosyl-N-acylsphingosine [cytosol] <=> D-galactosyl-N-acylsphingosine [lysosome] | several | - | - | -
MAR00796 | SM pool [cytosol] <=> SM pool [lysosome] | several | - | - | -
MAR05249 | SM pool [lysosome] => SM pool [endoplasmic reticulum] | several | - | - | -
MAR00771 | SM pool [cytosol] <=> SM pool [endoplasmic reticulum] | several | - | - | -
MAR00798 | sphingosine [cytosol] <=> sphingosine [lysosome] | several | - | - | -
MAR00802 | globotriaosylceramide [cytosol] <=> globotriaosylceramide [lysosome] | several | - | - | -
MAR00831 | GM1 [cytosol] <=> GM1 [lysosome] | several | - | - | -
MAR00913 | psychosine [cytosol] <=> psychosine [lysosome] | several | - | - | -
MAR00929 | PAPS [cytosol] <=> PAPS [lysosome] | several | - | - | -
MAR02040 | estrone [cytosol] <=> estrone [lysosome] | several | - | - | -
MAR02087 | 4-hydroxy-17beta-estradiol [cytosol] <=> 4-hydroxy-17beta-estradiol [lysosome] | several | - | - | -
MAR02090 | 17beta-estradiol-3,4-semiquinone [cytosol] <=> 17beta-estradiol-3,4-semiquinone [lysosome] | several | - | - | -
MAR02101 | 17beta-estradiol-2,3-semiquinone [cytosol] <=> 17beta-estradiol-2,3-semiquinone [lysosome] | several | - | - | -
MAR03987 | chitobiose [extracellular] => chitobiose [lysosome] | several | - | - | 17267599
MAR04887 | H2O [cytosol] => H2O [lysosome] | several | - | - | 3888072, 4684694
MAR04903 | O2 [cytosol] <=> O2 [lysosome] | several | - | - | -
MAR04907 | ADP [lysosome] + ATP [cytosol] => ADP [cytosol] + ATP [lysosome] | several | - | NME1-NME2 or NME3 or NME4 or NME5 or NME7 or AK9 or NME6 or NME1 or NME2 | 1459, 18406340, 8132483, 14598172
MAR04962 | N-acetylglucosamine [lysosome] => N-acetylglucosamine [cytosol] | several | - | - | 3988731, 6706970, 7050120
MAR04960 | N-acetylglucosamine [cytosol] <=> N-acetylglucosamine [endoplasmic reticulum] | several | - | - | 3988731, 6706970, 7050120
MAR04961 | N-acetylglucosamine [lysosome] <=> N-acetylglucosamine [endoplasmic reticulum] | several | - | - | 3988731, 6706970, 7050120
MAR05047 | Pi [lysosome] => Pi [cytosol] | several | - | SLC25A19 | 8691743
MAR05048 | arginine [lysosome] => arginine [cytosol] | several | - | SLC36A1 | 17466261, 7718542, 10049700, 10072483, 10391915, 10574970, 11004451, 11311135, 11389679, 11557028, 11564694, 11742812, 11827462, 12117417, 12824232, 14574404, 14770310, 7690540, 9751058, 9759917, 12883891, 16288981, 1904693, 4424190, 6432599, 9868191, 15465786, 16082501
MAR05049 | asparagine [lysosome] => asparagine [cytosol] | several | - | SLC36A1 | 11452978
MAR05050 | aspartate [lysosome] => aspartate [cytosol] | several | - | SLC36A1 | -
MAR05051 | cysteine [lysosome] => cysteine [cytosol] | several | - | SLC36A1 | 911815
MAR05052 | glutamine [lysosome] => glutamine [cytosol] | several | - | SLC36A1 | 11311135, 11742806, 15280038, 16785209, 9829974
MAR05053 | glycine [lysosome] => glycine [cytosol] | several | - | SLC36A1 | 16171773, 911815
MAR05054 | histidine [lysosome] => histidine [cytosol] | several | - | SLC36A1 | 14770310, 11004451, 15465786, 16082501, 17466261, 7718542, 10049700, 10072483, 10391915, 10574970, 11311135, 11389679, 11557028, 11564694, 11742812, 11827462, 12117417, 12824232, 14574404, 7690540, 9751058, 9759917, 12883891, 16288981, 1904693, 4424190, 6432599, 9868191